One subsystem of C_beijerinckii_13821 (DriesClose/Validation-PaRMMoSaHN), a genome-scale metabolic model of an organism or community that the file does not name: 3 reactions.

1. Acetate:CoA ligase (AMP-forming), EC 6.2.1.1
   ATP + CoA + Acetate -> PPi + H+ + AMP + Acetyl-CoA  (cytosol)

2. ATP:acetate adenylyltransferase, EC 6.2.1.1
   ATP + Acetate -> PPi + Acetyl adenylate  (cytosol)

3. acetyl adenylate:CoA acetyltransferase, EC 6.2.1.1
   CoA + Acetyl adenylate -> H+ + AMP + Acetyl-CoA  (cytosol)

Subsystem: adlupulone and adhumulone biosynthesis